One subsystem of Phenylobacterium-zucineum (paromita98/RECONSTRUCTION-OF-GENOME-SCALE-METABOLIC-MODEL), a genome-scale metabolic model of Phenylobacterium zucineum: 24 reactions and 2 genes.

- H2O + O2 + Glycine => H2O2 + Glyoxalate + NH3 in the cytosol. glycine:oxygen oxidoreductase (deaminating) (EC 1.4.3.3), no gene assigned.
- NAD + Ethanol <=> H+ + NADH + Acetaldehyde in the cytosol. Ethanol:NAD+ oxidoreductase (EC 1.1.1.1), no gene assigned.
- NAD + D-erythro-3-Methylmalate => CO2 + NADH + 2-Oxobutyrate in the cytosol. (2R,3S)-3-methylmalate:NAD+ oxidoreductase (EC 1.1.1.85), encoded by NC_011144_1_96415_95366.
- NAD + Glycerol <=> H+ + NADH + D-Glyceraldehyde in the cytosol. Glycerol:NAD+ oxidoreductase (EC 1.1.1.1), no gene assigned.
- NAD + Retinol <=> H+ + NADH + Retinal in the cytosol. Retinol:NAD+ oxidoreductase (EC 1.1.1.1), no gene assigned.
- H+ + NADH + Propanal <=> NAD + Optal in the cytosol. Propane-1,3-diol:NAD+ 1-oxidoreductase (EC 1.1.1.1), no gene assigned.
- NAD + 2-phenylethanol <=> H+ + NADH + alpha-Tolualdehyde in the cytosol. Phenylethylalcohol:NAD+ oxidoreductase (EC 1.1.1.1), no gene assigned.
- H+ + 3MOP => CO2 + 2-Methylbutanal in the cytosol. (3S)-3-Methyl-2-oxopentanoate carboxy-lyase (EC 4.1.1.72), no gene assigned.
- NAD + Tyrosol <=> H+ + NADH + 4-Hydroxyphenylacetaldehyde in the cytosol. 4-Hydroxyphenylethanol:NAD+ oxidoreductase (EC 1.1.1.1), no gene assigned.
- NAD + 3-Isopropylmalate <=> H+ + NADH + 2-isopropyl-3-oxosuccinate in the cytosol. 3-Isopropylmalate:NAD+ oxidoreductase (EC 1.1.1.85), encoded by NC_011144_1_96415_95366.
- NAD + 5beta-Cholestane-3alpha,7alpha,26-triol <=> H+ + NADH + 3alpha,7alpha-Dihydroxy-5beta-cholestan-26-al in the cytosol. rxn03282 (EC 1.1.1.1), no gene assigned.
- NAD + 3,4-Dihydroxyphenylethyleneglycol <=> H+ + NADH + 3,4-Dihydroxymandelaldehyde in the cytosol. 3,4-Dihydroxyphenylethyleneglycol:NAD+ oxidoreductase (EC 1.1.1.1), no gene assigned.
- NAD + Isoamyl alcohol <=> H+ + NADH + 3-Methylbutanal in the cytosol. 3-Methylbutanol:NAD(P) oxidoreductase (EC 1.1.1.1), no gene assigned.
- H2O + O2 + D-Alanine => Pyruvate + H2O2 + NH3 in the cytosol. D-alanine:oxygen oxidoreductase (deaminating) (EC 1.4.3.3), no gene assigned.
- Pyruvate + H+ + TPP => CO2 + 2-Hydroxyethyl-ThPP in the cytosol. pyruvate:thiamin diphosphate acetaldehydetransferase (decarboxylating) (EC 2.2.1.6, 4.1.3.18), encoded by NC_011144_1_967268_965556.
- NAD + 1-Naphthalenemethanol <=> H+ + NADH + 1-Naphthaldehyde in the cytosol. 1-hydroxymethylnaphthalene:NAD+ oxidoreductase (EC 1.1.1.1), no gene assigned.
- NAD + (2-Naphthyl)methanol <=> H+ + NADH + 2-Naphthaldehyde in the cytosol. (2-naphthyl)methanol:NAD+ oxidoreductase (EC 1.1.1.1), no gene assigned.
- H+ + NADH + Chloral hydrate => H2O + NAD + Trichloroethanol in the cytosol. Trichloroethanol:NAD+ oxidoreductase (EC 1.1.1.1), no gene assigned.
- NAD + 3-Isopropylmalate => CO2 + NADH + 4MOP in the cytosol. 3-isopropylmalate dehydrogenase (EC 1.1.1.85), encoded by NC_011144_1_96415_95366.
- H+ + NADH + Aldophosphamide <=> NAD + Alcophosphamide in the cytosol. alcophosphamide:NAD+ oxidoreductase (EC 1.1.1.1), no gene assigned.
- NAD + 2-Phenyl-1,3-propanediol monocarbamate <=> H+ + NADH + 3-Carbamoyl-2-phenylpropionaldehyde in the cytosol. 2-phenyl-1,3-propanediol monocarbamate:NAD+ oxidoreductase (EC 1.1.1.1), no gene assigned.
- NAD + 4-Hydroxy-5-phenyltetrahydro-1,3-oxazin-2-one <=> H+ + NADH + 5-Phenyl-1,3-oxazinane-2,4-dione in the cytosol. 4-hydroxy-5-phenyltetrahydro-1,3-oxazin-2-one:NAD+ oxidoreductase (EC 1.1.1.1), no gene assigned.
- NAD + trans-3-Chloro-2-propene-1-ol <=> H+ + NADH + 3-Chloroallyl aldehyde in the cytosol. trans-3-Chloro-2-propene-1-ol:NAD+ oxidoreductase (EC 1.1.1.1), no gene assigned.
- NAD + cis-3-Chloro-2-propene-1-ol <=> H+ + NADH + cis-3-Chloroallyl aldehyde in the cytosol. cis-3-Chloro-2-propene-1-ol:NAD+ oxidoreductase (EC 1.1.1.1), no gene assigned.

Genes: NC_011144_1_967268_965556, NC_011144_1_96415_95366

Subsystem: butanol and isobutanol biosynthesis (engineered)